A KEGG organism pathway
Organism: Campylobacter novaezeelandiae (Prokaryotes > Bacteria > Campylobacterota > Campylobacter)
Genes are placed on KEGG's reference pathway by orthology. The organism may not use every step.
Only part of this genome's gene assignments is listed here.

## Reaction sequence 1
1. Glycerone phosphate <=> D-Glyceraldehyde 3-phosphate. D-Glyceraldehyde 3-phosphate <=> Glycerone phosphate (R01015, EC 5.3.1.1). Catalysed by triosephosphate isomerase (TIM): tpiA (CNZW441b_1281).
2. D-Glyceraldehyde 3-phosphate <=> 3-Phospho-D-glyceroyl phosphate. D-Glyceraldehyde 3-phosphate + Orthophosphate + NAD+ <=> 3-Phospho-D-glyceroyl phosphate + NADH + H+ (R01061, EC 1.2.1.12). Catalysed by glyceraldehyde 3-phosphate dehydrogenase (phosphorylating): gapA (CNZW441b_1283).
3. 3-Phospho-D-glyceroyl phosphate <=> 3-Phospho-D-glycerate. ATP + 3-Phospho-D-glycerate <=> ADP + 3-Phospho-D-glyceroyl phosphate (R01512, EC 2.7.2.3). Catalysed by phosphoglycerate kinase: pgk (CNZW441b_1282).
4. 3-Phospho-D-glycerate <=> 2-Phospho-D-glycerate. 2-Phospho-D-glycerate <=> 3-Phospho-D-glycerate (R01518, EC 5.4.2.12). Catalysed by 2,3-bisphosphoglycerate-independent phosphoglycerate mutase: pgm (CNZW441b_0476).
5. 2-Phospho-D-glycerate <=> Phosphoenolpyruvate. 2-Phospho-D-glycerate <=> Phosphoenolpyruvate + H2O (R00658, EC 4.2.1.11). Catalysed by enolase 1/2/3: eno (CNZW441b_0089).
6. Phosphoenolpyruvate => Pyruvate. ATP + Pyruvate <=> ADP + Phosphoenolpyruvate (R00200, EC 2.7.1.40). Catalysed by pyruvate kinase: CNZW441b_0366, pykF (CNZW441b_0421).

## Reaction sequence 2
1. D-Fructose 6-phosphate + D-Glyceraldehyde 3-phosphate <=> D-Erythrose 4-phosphate + D-Xylulose 5-phosphate (R01067, EC 2.2.1.1). Catalysed by transketolase: tkt (CNZW441b_0140).
2. D-Erythrose 4-phosphate + D-Fructose 6-phosphate <=> Sedoheptulose 7-phosphate + D-Glyceraldehyde 3-phosphate. Sedoheptulose 7-phosphate + D-Glyceraldehyde 3-phosphate <=> D-Erythrose 4-phosphate + D-Fructose 6-phosphate (R08575, EC 2.2.1.2). Catalysed by transaldolase: tal (CNZW441b_1366).
3. Sedoheptulose 7-phosphate + D-Glyceraldehyde 3-phosphate <=> D-Ribose 5-phosphate + D-Xylulose 5-phosphate (R01641, EC 2.2.1.1). Catalysed by transketolase: tkt.
4. D-Xylulose 5-phosphate <=> D-Ribulose 5-phosphate. D-Ribulose 5-phosphate <=> D-Xylulose 5-phosphate (R01529, EC 5.1.3.1). Catalysed by ribulose-phosphate 3-epimerase: rpe (CNZW441b_0487).
5. D-Ribulose 5-phosphate <=> D-Ribose 5-phosphate. D-Ribose 5-phosphate <=> D-Ribulose 5-phosphate (R01056, EC 5.3.1.6). Catalysed by ribose 5-phosphate isomerase B: rpiB (CNZW441b_0646).

## Reaction sequence 3
1. Acetyl-CoA <=> Acetyl phosphate. Acetyl-CoA + Orthophosphate <=> CoA + Acetyl phosphate (R00230, EC 2.3.1.8). Catalysed by phosphate acetyltransferase: pta (CNZW441b_0694).
2. Acetyl phosphate <=> Acetate. ATP + Acetate <=> ADP + Acetyl phosphate (R00315, EC 2.7.2.1). Catalysed by acetate kinase: ackA (CNZW441b_0693).

## Reaction sequence 4 (genes listed for only part of it)
1. CO2 + D-Ribulose 1,5-bisphosphate => 3-Phospho-D-glycerate. Reaction R00024.
2. 3-Phospho-D-glycerate <=> 3-Phospho-D-glyceroyl phosphate. Reaction R01512 (pgk), as in step 3 of reaction sequence 1.
3. 3-Phospho-D-glyceroyl phosphate <=> D-Glyceraldehyde 3-phosphate. Reaction R01061 (gapA), as in step 2 of reaction sequence 1.
4. D-Glyceraldehyde 3-phosphate <=> Glycerone phosphate. Reaction R01015 (tpiA), as in step 1 of reaction sequence 1.
5. D-Glyceraldehyde 3-phosphate + Glycerone phosphate <=> D-Fructose 1,6-bisphosphate. D-Fructose 1,6-bisphosphate <=> Glycerone phosphate + D-Glyceraldehyde 3-phosphate (R01068, EC 4.1.2.13). Catalysed by fructose-bisphosphate aldolase, class II: fbaA (CNZW441b_0593).
6. D-Fructose 1,6-bisphosphate => D-Fructose 6-phosphate. D-Fructose 1,6-bisphosphate + H2O <=> D-Fructose 6-phosphate + Orthophosphate (R00762, EC 3.1.3.11). Catalysed by fructose-1,6-bisphosphatase I: fbp (CNZW441b_0582).
7. D-Fructose 6-phosphate + D-Glyceraldehyde 3-phosphate <=> D-Erythrose 4-phosphate + D-Xylulose 5-phosphate. Reaction R01067 (tkt), as in step 1 of reaction sequence 2.
8. D-Erythrose 4-phosphate + Glycerone phosphate => Sedoheptulose 1,7-bisphosphate. Sedoheptulose 1,7-bisphosphate <=> Glycerone phosphate + D-Erythrose 4-phosphate (R01829, EC 4.1.2.13). Catalysed by fructose-bisphosphate aldolase, class II: fbaA.
9. From the product of step 7: D-Erythrose 4-phosphate + D-Fructose 6-phosphate <=> Sedoheptulose 7-phosphate + D-Glyceraldehyde 3-phosphate. Reaction R08575 (tal), as in step 2 of reaction sequence 2.
10. From the product of step 8: Sedoheptulose 1,7-bisphosphate => Sedoheptulose 7-phosphate. Reaction R01845.
11. Sedoheptulose 7-phosphate + D-Glyceraldehyde 3-phosphate <=> D-Ribose 5-phosphate + D-Xylulose 5-phosphate. Reaction R01641 (tkt), as in step 3 of reaction sequence 2.
12. D-Ribose 5-phosphate <=> D-Ribulose 5-phosphate. Reaction R01056 (rpiB), as in step 5 of reaction sequence 2.
13. From the product of step 11: D-Xylulose 5-phosphate <=> D-Ribulose 5-phosphate. Reaction R01529 (rpe), as in step 4 of reaction sequence 2.
14. D-Ribulose 5-phosphate => D-Ribulose 1,5-bisphosphate. Reaction R01523.

## Further reactions
- Acetyl-CoA => Malonyl-CoA. ATP + Acetyl-CoA + HCO3- <=> ADP + Orthophosphate + Malonyl-CoA (R00742, EC 6.4.1.2). Catalysed by acetyl-CoA carboxylase, biotin carboxylase subunit: accC (CNZW441b_1255); acetyl-CoA carboxylase carboxyl transferase subunit alpha: accA (CNZW441b_0481); acetyl-CoA carboxylase carboxyl transferase subunit beta: accD (CNZW441b_1453); acetyl-CoA carboxylase biotin carboxyl carrier protein: accB (CNZW441b_1256).
- Fumarate <=> (S)-Malate. (S)-Malate <=> Fumarate + H2O (R01082, EC 4.2.1.2). Catalysed by fumarate hydratase, class II: fumC (CNZW441b_1233).
- Acetyl-CoA <=> Pyruvate. 2 Reduced ferredoxin + Acetyl-CoA + CO2 + 2 H+ <=> 2 Oxidized ferredoxin + Pyruvate + CoA (R01196, EC 1.2.7.1, 1.2.7.11). Catalysed by 2-oxoglutarate/2-oxoacid ferredoxin oxidoreductase subunit alpha: oorA (CNZW441b_0973); 2-oxoglutarate/2-oxoacid ferredoxin oxidoreductase subunit beta: oorB (CNZW441b_0972); pyruvate-ferredoxin/flavodoxin oxidoreductase: por (CNZW441b_1397).
- Acetyl-CoA <=> Pyruvate. Pyruvate + CoA + Oxidized flavodoxin <=> Acetyl-CoA + CO2 + Reduced flavodoxin (R10866, EC 1.2.8.1). Catalysed by pyruvate-ferredoxin/flavodoxin oxidoreductase: por.
- Pyruvate => Oxaloacetate. ATP + Pyruvate + HCO3- <=> ADP + Orthophosphate + Oxaloacetate (R00344, EC 6.4.1.1). Catalysed by pyruvate carboxylase subunit A: pycA (CNZW441b_0782); pyruvate carboxylase subunit B: pycB (CNZW441b_0258).
- Succinyl-CoA <=> 2-Oxoglutarate. 2 Reduced ferredoxin + Succinyl-CoA + CO2 + 2 H+ <=> 2 Oxidized ferredoxin + 2-Oxoglutarate + CoA (R01197, EC 1.2.7.11, 1.2.7.3). Catalysed by 2-oxoglutarate/2-oxoacid ferredoxin oxidoreductase subunit alpha: oorA; 2-oxoglutarate/2-oxoacid ferredoxin oxidoreductase subunit beta: oorB; 2-oxoglutarate ferredoxin oxidoreductase subunit delta: oorD (CNZW441b_0974); 2-oxoglutarate ferredoxin oxidoreductase subunit gamma: oorC (CNZW441b_0971).
- alpha-D-Glucose 6-phosphate <=> D-Fructose 6-phosphate (R13199, EC 5.3.1.9). Catalysed by glucose-6-phosphate isomerase: pgi (CNZW441b_0290).
- Hydrogen peroxide => Oxygen. 2 Hydrogen peroxide <=> Oxygen + 2 H2O (R00009, EC 1.11.1.6). Catalysed by catalase: katA (CNZW441b_0388).
- Glycine => L-Serine. 5,10-Methylenetetrahydrofolate + Glycine + H2O <=> Tetrahydrofolate + L-Serine (R00945, EC 2.1.2.1). Catalysed by glycine hydroxymethyltransferase: glyA (CNZW441b_0430).
- 10-Formyltetrahydrofolate => 5,10-Methenyltetrahydrofolate. 5,10-Methenyltetrahydrofolate + H2O <=> 10-Formyltetrahydrofolate + H+ (R01655, EC 3.5.4.9). Catalysed by methylenetetrahydrofolate dehydrogenase (NADP+) / methenyltetrahydrofolate cyclohydrolase: folD (CNZW441b_0945).
- 5,10-Methenyltetrahydrofolate => 5,10-Methylenetetrahydrofolate. 5,10-Methylenetetrahydrofolate + NADP+ <=> 5,10-Methenyltetrahydrofolate + NADPH (R01220, EC 1.5.1.5). Catalysed by methylenetetrahydrofolate dehydrogenase (NADP+) / methenyltetrahydrofolate cyclohydrolase: folD.
- Oxaloacetate => Phosphoenolpyruvate. ATP + Oxaloacetate <=> ADP + Phosphoenolpyruvate + CO2 (R00341, EC 4.1.1.49). Catalysed by phosphoenolpyruvate carboxykinase (ATP): pckA (CNZW441b_0259).
- (S)-Malate <=> Pyruvate + CO2. (S)-Malate + NADP+ <=> Pyruvate + CO2 + NADPH + H+ (R00216, EC 1.1.1.40). Catalysed by malate dehydrogenase (oxaloacetate-decarboxylating)(NADP+): mez (CNZW441b_1251).
- 3-Phosphonooxypyruvate => O-Phospho-L-serine. O-Phospho-L-serine + 2-Oxoglutarate <=> 3-Phosphonooxypyruvate + L-Glutamate (R04173, EC 2.6.1.52). Catalysed by phosphoserine aminotransferase: serC (CNZW441b_1351).
- D-Ribose 5-phosphate <=> 5-Phospho-alpha-D-ribose 1-diphosphate. ATP + D-Ribose 5-phosphate <=> AMP + 5-Phospho-alpha-D-ribose 1-diphosphate (R01049, EC 2.7.6.1). Catalysed by ribose-phosphate pyrophosphokinase: prs (CNZW441b_0649).
- (S)-Malate => Oxaloacetate. (S)-Malate + Quinone <=> Oxaloacetate + Hydroquinone (R00361, EC 1.1.5.4). Catalysed by malate dehydrogenase (quinone): mqo (CNZW441b_0422).
- alpha-D-Glucose 6-phosphate <=> beta-D-Fructose 6-phosphate (R02740, EC 5.3.1.9). Catalysed by glucose-6-phosphate isomerase: pgi.
- L-Serine => Ammonia + Pyruvate. L-Serine <=> Pyruvate + Ammonia (R00220, EC 4.3.1.17). Catalysed by L-serine dehydratase: sdaA (CNZW441b_0743).
- Formate => CO2. Formate + NAD+ <=> H+ + CO2 + NADH (R00519, EC 1.17.1.9). Catalysed by formate dehydrogenase major subunit: fdhA (CNZW441b_1441); formate dehydrogenase iron-sulfur subunit: fdhB (CNZW441b_1440); formate dehydrogenase subunit gamma: fdhC (CNZW441b_1439).

Name of this pathway: Carbon metabolism - Campylobacter novaezeelandiae
KEGG pathway cnv01200
Class: Pathway map

## Modules complete in this genome
- Glycolysis, core module involving three-carbon compounds (M00002)
- PRPP biosynthesis, ribose-5P => PRPP (M00005)
- Pentose phosphate pathway, non-oxidative phase, fructose-6P => ribose-5P (M00007)
- Phosphate acetyltransferase-acetate kinase pathway, acetyl-CoA => acetate (M00579)
- Pyruvate oxidation, pyruvate => acetyl-CoA (M00307)
